# Phospholipid Biosynthesis CL(14:1(11Z)/14:1(11Z)/18:1(11Z)/22:1(11Z)) (PW758710)

Organism: Escherichia coli
Category: Metabolic

## Description
Phospholipids are membrane components in E. coli. The major phospholipids of E. coli are phosphatidylethanolamine, phosphatidylglycerol and cardiolipin. All phospholipids contain sn-glycerol-3-phosphate esterified with fatty acids at the sn-1 and sn-2 positions. The reaction starts from a glycerone phosphate (dihydroxyacetone phosphate) produced in glycolysis. The glycerone phosphate is transformed to a sn-glycerol 3-phosphate (glycerol 3 phosphate) by NADPH driven glycerol-3-phosphate dehydrogenase. Sn-glycerol 3-phosphate is transformed to a 1-acyl-sn-glycerol 3-phosphate(1-oleyl-2-lyso-phosphatidate , 1-palmitoylglycerol 3-phosphate , 1-stearoyl-sn-glycerol 3-phosphate). This can be achieve by a sn-glycerol-3-phosphate 1-0-acyltransferase that interacts either with a long-chain acyl-CoA or with an acyl-[acp]. The 1-acyl-sn-glycerol 3-phosphate is transformed into a 1,2-diacyl-sn-glycerol 3-phosphate through a 1-acylglycerol-3-phosphate O-acyltransferase. This compound is then converted into a CPD-diacylglycerol through a CTP (phosphatidate cytididyltransferase. CPD-diacylglycerol can be transformed either to a L-1-phosphatidylserine or a L-1-phosphatidylglycerol-phosphate through a phosphatidylserine synthase or a phosphatidylglycerophosphate synthase respectively. The L-1-phosphatidylserine transforms into L-1-phosphatidylethanolamine through a phosphatidylserine decarboxylase, o the other hand L-1-phosphatidylglycerol-phosphate gets transformed into a L-1-phosphatidyl-glycerol through a phosphatidylglycerophosphatase. These 2 products combines produce a cardiolipin and a ethanolamine. The L-1 phosphatidyl-glycerol can also interact with cardiolipin synthase resulting in a glycerol and a cardiolipin.

## References
PMID 26443744